A KEGG organism pathway
Organism: Pseudomonas poae (Prokaryotes > Bacteria > other Gammaproteobacteria > Pseudomonas)
Genes are placed on KEGG's reference pathway by orthology. The organism may not use every step.

Reaction sequence 1:
Step 1: beta-D-Glucose 6-phosphate => D-Glucono-1,5-lactone 6-phosphate. beta-D-Glucose 6-phosphate + NADP+ <=> D-Glucono-1,5-lactone 6-phosphate + NADPH + H+ (R02736, EC 1.1.1.363, 1.1.1.49). Catalysed by glucose-6-phosphate 1-dehydrogenase: H045_09790, H045_15135. Alternatively: beta-D-Glucose 6-phosphate + NAD+ <=> D-Glucono-1,5-lactone 6-phosphate + NADH + H+ (R10907, EC 1.1.1.363). Catalysed by glucose-6-phosphate 1-dehydrogenase: H045_09790, H045_15135.
Step 2: D-Glucono-1,5-lactone 6-phosphate => 6-Phospho-D-gluconate. D-Glucono-1,5-lactone 6-phosphate + H2O <=> 6-Phospho-D-gluconate (R02035, EC 3.1.1.31). Catalysed by 6-phosphogluconolactonase: H045_15130; 6-phosphogluconolactonase: H045_09665.
Step 3: 6-Phospho-D-gluconate => D-Ribulose 5-phosphate. 6-Phospho-D-gluconate + NADP+ <=> D-Ribulose 5-phosphate + CO2 + NADPH + H+ (R01528, EC 1.1.1.44). Catalysed by 6-phosphogluconate dehydrogenase: H045_09795. Alternatively: 6-Phospho-D-gluconate + NAD+ <=> D-Ribulose 5-phosphate + CO2 + NADH + H+ (R10221, EC 1.1.1.343). Catalysed by 6-phosphogluconate dehydrogenase: H045_09795.
Step 4: D-Ribulose 5-phosphate <=> D-Xylulose 5-phosphate (R01529, EC 5.1.3.1). Catalysed by ribulose-phosphate 3-epimerase: H045_18200.
Step 5: From the product of step 3: D-Ribulose 5-phosphate <=> D-Ribose 5-phosphate. D-Ribose 5-phosphate <=> D-Ribulose 5-phosphate (R01056, EC 5.3.1.6). Catalysed by ribose 5-phosphate isomerase A: H045_19510.
Step 6: D-Ribose 5-phosphate + D-Xylulose 5-phosphate <=> Sedoheptulose 7-phosphate + D-Glyceraldehyde 3-phosphate. Sedoheptulose 7-phosphate + D-Glyceraldehyde 3-phosphate <=> D-Ribose 5-phosphate + D-Xylulose 5-phosphate (R01641, EC 2.2.1.1). Catalysed by transketolase: H045_10865, H045_18855.
Step 7: Sedoheptulose 7-phosphate + D-Glyceraldehyde 3-phosphate <=> D-Erythrose 4-phosphate + D-Fructose 6-phosphate (R08575, EC 2.2.1.2). Catalysed by transaldolase: H045_04425.
Step 8: D-Erythrose 4-phosphate + D-Xylulose 5-phosphate <=> D-Fructose 6-phosphate + D-Glyceraldehyde 3-phosphate. D-Fructose 6-phosphate + D-Glyceraldehyde 3-phosphate <=> D-Erythrose 4-phosphate + D-Xylulose 5-phosphate (R01067, EC 2.2.1.1). Catalysed by transketolase: H045_10865, H045_18855.
Step 9: D-Fructose 6-phosphate <=> alpha-D-Glucose 6-phosphate. alpha-D-Glucose 6-phosphate <=> D-Fructose 6-phosphate (R13199, EC 5.3.1.9). Catalysed by glucose-6-phosphate isomerase: pgi (H045_16780).
Step 10: alpha-D-Glucose 6-phosphate <=> beta-D-Glucose 6-phosphate (R02739, EC 5.3.1.9). Catalysed by glucose-6-phosphate isomerase: pgi.

Reaction sequence 2:
Step 1: Acetyl-CoA + Oxaloacetate <=> Citrate. Citrate + CoA <=> Acetyl-CoA + H2O + Oxaloacetate (R00351, EC 2.3.3.1, 2.3.3.5). Catalysed by citrate synthase: gltA (H045_05290); 2-methylcitrate synthase: H045_14050.
Step 2: Citrate => Isocitrate. Citrate <=> cis-Aconitate + H2O (R01325, EC 4.2.1.3). Catalysed by aconitate hydratase 2 / 2-methylisocitrate dehydratase: H045_09545; aconitate hydratase A / 2-methylisocitrate dehydratase: acnA (H045_04225). Then: Isocitrate <=> cis-Aconitate + H2O (R01900, EC 4.2.1.3). Catalysed by aconitate hydratase 2 / 2-methylisocitrate dehydratase: H045_09545; aconitate hydratase A / 2-methylisocitrate dehydratase: acnA. Alternatively: Citrate <=> Isocitrate (R01324, EC 4.2.1.3). Catalysed by aconitate hydratase 2 / 2-methylisocitrate dehydratase: H045_09545; aconitate hydratase A / 2-methylisocitrate dehydratase: acnA.
Step 3: Isocitrate => 2-Oxoglutarate. Isocitrate + NADP+ <=> Oxalosuccinate + NADPH + H+ (R01899, EC 1.1.1.42). Catalysed by isocitrate dehydrogenase: H045_11230, H045_11235. Then: Oxalosuccinate <=> 2-Oxoglutarate + CO2 (R00268, EC 1.1.1.42). Catalysed by isocitrate dehydrogenase: H045_11230, H045_11235. Alternatively: Isocitrate + NADP+ <=> 2-Oxoglutarate + CO2 + NADPH + H+ (R00267, EC 1.1.1.42). Catalysed by isocitrate dehydrogenase: H045_11230, H045_11235.
Step 4: 2-Oxoglutarate + Enzyme N6-(lipoyl)lysine => [Dihydrolipoyllysine-residue succinyltransferase] S-succinyldihydrolipoyllysine. 2-Oxoglutarate + Thiamin diphosphate <=> 3-Carboxy-1-hydroxypropyl-ThPP + CO2 (R00621, EC 1.2.4.2). Catalysed by 2-oxoglutarate dehydrogenase E1 component: sucA (H045_05315). Then: 3-Carboxy-1-hydroxypropyl-ThPP + Enzyme N6-(lipoyl)lysine <=> [Dihydrolipoyllysine-residue succinyltransferase] S-succinyldihydrolipoyllysine + Thiamin diphosphate (R03316, EC 1.2.4.2). Catalysed by 2-oxoglutarate dehydrogenase E1 component: sucA. Alternatively: 2-Oxoglutarate + Enzyme N6-(lipoyl)lysine <=> [Dihydrolipoyllysine-residue succinyltransferase] S-succinyldihydrolipoyllysine + CO2 (R01700, EC 1.2.4.2). Catalysed by 2-oxoglutarate dehydrogenase E1 component: sucA.
Step 5: [Dihydrolipoyllysine-residue succinyltransferase] S-succinyldihydrolipoyllysine => Succinyl-CoA + Enzyme N6-(dihydrolipoyl)lysine. Succinyl-CoA + Enzyme N6-(dihydrolipoyl)lysine <=> CoA + [Dihydrolipoyllysine-residue succinyltransferase] S-succinyldihydrolipoyllysine (R02570, EC 2.3.1.61). Catalysed by 2-oxoglutarate dehydrogenase E2 component (dihydrolipoamide succinyltransferase): H045_05320.
Step 6: Enzyme N6-(dihydrolipoyl)lysine => Enzyme N6-(lipoyl)lysine. Enzyme N6-(dihydrolipoyl)lysine + NAD+ <=> Enzyme N6-(lipoyl)lysine + NADH + H+ (R07618, EC 1.8.1.4). Catalysed by dihydrolipoyl dehydrogenase: H045_05325, H045_11890.
Step 7: Succinyl-CoA <=> Succinate. ATP + Succinate + CoA <=> ADP + Orthophosphate + Succinyl-CoA (R00405, EC 6.2.1.5). Catalysed by succinyl-CoA synthetase alpha subunit: H045_05335; succinyl-CoA synthetase beta subunit: sucC (H045_05330). Alternatively: Succinyl-CoA + Acetate <=> Acetyl-CoA + Succinate (R10343, EC 2.8.3.18). Catalysed by succinyl-CoA:acetate CoA-transferase: H045_21590.
Step 8: Succinate <=> Fumarate. Quinone + Succinate <=> Hydroquinone + Fumarate (R02164, EC 1.3.5.1). Catalysed by succinate dehydrogenase flavoprotein subunit: sdhA (H045_05305); succinate dehydrogenase iron-sulfur subunit: sdhB (H045_05310); succinate dehydrogenase cytochrome b subunit: H045_05295; succinate dehydrogenase membrane anchor subunit: H045_05300.
Step 9: Fumarate <=> (S)-Malate. (S)-Malate <=> Fumarate + H2O (R01082, EC 4.2.1.2). Catalysed by fumarate hydratase, class I: H045_15630; fumarate hydratase, class II: fumC (H045_01140), H045_12570.
Step 10: (S)-Malate => Oxaloacetate. (S)-Malate + Quinone <=> Oxaloacetate + Hydroquinone (R00361, EC 1.1.5.4). Catalysed by malate dehydrogenase (quinone): H045_01285, H045_04470.

Reaction sequence 3:
Step 1: Glycerone phosphate <=> D-Glyceraldehyde 3-phosphate. D-Glyceraldehyde 3-phosphate <=> Glycerone phosphate (R01015, EC 5.3.1.1). Catalysed by triosephosphate isomerase (TIM): tpiA (H045_16840).
Step 2: D-Glyceraldehyde 3-phosphate <=> 3-Phospho-D-glyceroyl phosphate. D-Glyceraldehyde 3-phosphate + Orthophosphate + NAD+ <=> 3-Phospho-D-glyceroyl phosphate + NADH + H+ (R01061, EC 1.2.1.12). Catalysed by glyceraldehyde 3-phosphate dehydrogenase (phosphorylating): H045_04345, H045_15690.
Step 3: 3-Phospho-D-glyceroyl phosphate <=> 3-Phospho-D-glycerate. ATP + 3-Phospho-D-glycerate <=> ADP + 3-Phospho-D-glyceroyl phosphate (R01512, EC 2.7.2.3). Catalysed by phosphoglycerate kinase: pgk (H045_18845).
Step 4: 3-Phospho-D-glycerate <=> 2-Phospho-D-glycerate. 2-Phospho-D-glycerate <=> 3-Phospho-D-glycerate (R01518, EC 5.4.2.11, 5.4.2.12). Catalysed by 2,3-bisphosphoglycerate-independent phosphoglycerate mutase: H045_22560; 2,3-bisphosphoglycerate-dependent phosphoglycerate mutase: H045_18970.
Step 5: 2-Phospho-D-glycerate <=> Phosphoenolpyruvate. 2-Phospho-D-glycerate <=> Phosphoenolpyruvate + H2O (R00658, EC 4.2.1.11). Catalysed by enolase 1/2/3: eno (H045_03260).
Step 6: Phosphoenolpyruvate => Pyruvate. ATP + Pyruvate <=> ADP + Phosphoenolpyruvate (R00200, EC 2.7.1.40). Catalysed by pyruvate kinase: H045_15620.

Reaction sequence 4:
Step 1: Oxaloacetate + Propanoyl-CoA <=> 2-Methylcitrate. 2-Methylcitrate + CoA <=> Propanoyl-CoA + Oxaloacetate + H2O (R00931, EC 2.3.3.5). Catalysed by 2-methylcitrate synthase: H045_14050.
Step 2: 2-Methylcitrate => 2-Methyl-trans-aconitate. 2-Methylcitrate <=> 2-Methyl-trans-aconitate + H2O (R11263, EC 4.2.1.117). Catalysed by 2-methylcitrate dehydratase (2-methyl-trans-aconitate forming): H045_14045.
Step 3: 2-Methyl-trans-aconitate <=> (Z)-But-2-ene-1,2,3-tricarboxylate (R11264, EC 5.3.3.-). Catalysed by 2-methylaconitate isomerase: H045_14040.
Step 4: (Z)-But-2-ene-1,2,3-tricarboxylate <=> (2S,3R)-3-Hydroxybutane-1,2,3-tricarboxylate. (2S,3R)-3-Hydroxybutane-1,2,3-tricarboxylate <=> (Z)-But-2-ene-1,2,3-tricarboxylate + H2O (R04425, EC 4.2.1.99). Catalysed by aconitate hydratase 2 / 2-methylisocitrate dehydratase: H045_09545; aconitate hydratase A / 2-methylisocitrate dehydratase: acnA.
Step 5: (2S,3R)-3-Hydroxybutane-1,2,3-tricarboxylate <=> Succinate. (2S,3R)-3-Hydroxybutane-1,2,3-tricarboxylate <=> Pyruvate + Succinate (R00409, EC 4.1.3.30). Catalysed by isocitrate/methylisocitrate lyase: H045_11275; methylisocitrate lyase: prpB (H045_14055).
Step 6: Succinate <=> Fumarate. Reaction R02164 (sdhA, sdhB, H045_05295, H045_05300), as in step 8 of reaction sequence 2.
Step 7: Fumarate <=> (S)-Malate. Reaction R01082 (H045_15630, fumC, H045_12570), as in step 9 of reaction sequence 2.
Step 8: (S)-Malate => Oxaloacetate. Reaction R00361 (H045_01285, H045_04470), as in step 10 of reaction sequence 2.

Reaction sequence 5:
Step 1: beta-D-Glucose 6-phosphate => D-Glucono-1,5-lactone 6-phosphate. Reaction R02736 (H045_09790, H045_15135), as in step 1 of reaction sequence 1.
Step 2: D-Glucono-1,5-lactone 6-phosphate => 6-Phospho-D-gluconate. Reaction R02035 (H045_15130, H045_09665), as in step 2 of reaction sequence 1.
Step 3: 6-Phospho-D-gluconate => 2-Dehydro-3-deoxy-6-phospho-D-gluconate. 6-Phospho-D-gluconate <=> 2-Dehydro-3-deoxy-6-phospho-D-gluconate + H2O (R02036, EC 4.2.1.12). Catalysed by phosphogluconate dehydratase: H045_15685.
Step 4: 2-Dehydro-3-deoxy-6-phospho-D-gluconate <=> D-Glyceraldehyde 3-phosphate + Pyruvate (R05605, EC 4.1.2.14). Catalysed by 2-dehydro-3-deoxyphosphogluconate aldolase / (4S)-4-hydroxy-2-oxoglutarate aldolase: H045_15125.

Reaction sequence 6:
Step 1: Glycine + Lipoylprotein <=> [Protein]-S8-aminomethyldihydrolipoyllysine + CO2 (R03425, EC 1.4.4.2). Catalysed by glycine cleavage system P protein (glycine dehydrogenase): H045_15375.
Step 2: [Protein]-S8-aminomethyldihydrolipoyllysine + Tetrahydrofolate <=> Dihydrolipoylprotein + 5,10-Methylenetetrahydrofolate + Ammonia (R04125, EC 2.1.2.10). Catalysed by glycine cleavage system T protein (aminomethyltransferase): H045_15380, gcvT (H045_19745).
Step 3: Dihydrolipoylprotein => Lipoylprotein. Dihydrolipoylprotein + NAD+ <=> Lipoylprotein + NADH + H+ (R03815, EC 1.8.1.4). Catalysed by dihydrolipoyl dehydrogenase: H045_05325, H045_11890.
Step 4: From the substrate of step 2: Glycine + Tetrahydrofolate => Ammonia + 5,10-Methylenetetrahydrofolate. Glycine + Tetrahydrofolate + NAD+ <=> 5,10-Methylenetetrahydrofolate + Ammonia + CO2 + NADH + H+ (R01221, EC 1.4.1.27). Catalysed by glycine cleavage system P protein (glycine dehydrogenase): H045_15375; dihydrolipoyl dehydrogenase: H045_05325, H045_11890; glycine cleavage system T protein (aminomethyltransferase): H045_15380, gcvT; glycine cleavage system H protein: H045_15370, H045_19740.

Reaction sequence 7:
Step 1: 3-Phospho-D-glycerate => 3-Phosphonooxypyruvate. 3-Phospho-D-glycerate + NAD+ <=> 3-Phosphonooxypyruvate + NADH + H+ (R01513, EC 1.1.1.95). Catalysed by D-3-phosphoglycerate dehydrogenase / 2-oxoglutarate reductase: H045_19540.
Step 2: 3-Phosphonooxypyruvate => O-Phospho-L-serine. O-Phospho-L-serine + 2-Oxoglutarate <=> 3-Phosphonooxypyruvate + L-Glutamate (R04173, EC 2.6.1.52). Catalysed by phosphoserine aminotransferase: H045_04625.
Step 3: O-Phospho-L-serine => L-Serine. O-Phospho-L-serine + H2O <=> L-Serine + Orthophosphate (R00582, EC 3.1.3.3). Catalysed by phosphoserine phosphatase: H045_23370.

Reaction sequence 8:
Step 1: L-Serine => O-Acetyl-L-serine. L-Serine + Acetyl-CoA <=> O-Acetyl-L-serine + CoA (R00586, EC 2.3.1.30). Catalysed by serine O-acetyltransferase: H045_14025, H045_16220, H045_22155.
Step 2: O-Acetyl-L-serine + Hydrogen sulfide => L-Cysteine. O-Acetyl-L-serine + Hydrogen sulfide <=> L-Cysteine + Acetate (R00897, EC 2.5.1.47). Catalysed by cysteine synthase: H045_02025, H045_04215, H045_14020.

Reaction sequence 9 (genes listed for only part of it):
Step 1: CO2 + D-Ribulose 1,5-bisphosphate => 3-Phospho-D-glycerate. Reaction R00024. No gene is listed for this step.
Step 2: 3-Phospho-D-glycerate <=> 3-Phospho-D-glyceroyl phosphate. Reaction R01512 (pgk), as in step 3 of reaction sequence 3.
Step 3: 3-Phospho-D-glyceroyl phosphate <=> D-Glyceraldehyde 3-phosphate. Reaction R01061 (H045_04345, H045_15690), as in step 2 of reaction sequence 3.
Step 4: D-Glyceraldehyde 3-phosphate <=> Glycerone phosphate. Reaction R01015 (tpiA), as in step 1 of reaction sequence 3.
Step 5: D-Glyceraldehyde 3-phosphate + Glycerone phosphate <=> D-Fructose 1,6-bisphosphate. D-Fructose 1,6-bisphosphate <=> Glycerone phosphate + D-Glyceraldehyde 3-phosphate (R01068, EC 4.1.2.13). Catalysed by fructose-bisphosphate aldolase, class II: H045_18830.
Step 6: D-Fructose 1,6-bisphosphate => D-Fructose 6-phosphate. D-Fructose 1,6-bisphosphate + H2O <=> D-Fructose 6-phosphate + Orthophosphate (R00762, EC 3.1.3.11). Catalysed by fructose-1,6-bisphosphatase I: H045_22630.
Step 7: D-Fructose 6-phosphate + D-Glyceraldehyde 3-phosphate <=> D-Erythrose 4-phosphate + D-Xylulose 5-phosphate. Reaction R01067 (H045_10865, H045_18855), as in step 8 of reaction sequence 1.
Step 8: D-Erythrose 4-phosphate + Glycerone phosphate => Sedoheptulose 1,7-bisphosphate. Sedoheptulose 1,7-bisphosphate <=> Glycerone phosphate + D-Erythrose 4-phosphate (R01829, EC 4.1.2.13). Catalysed by fructose-bisphosphate aldolase, class II: H045_18830.
Step 9: From the product of step 7: D-Erythrose 4-phosphate + D-Fructose 6-phosphate <=> Sedoheptulose 7-phosphate + D-Glyceraldehyde 3-phosphate. Reaction R08575 (H045_04425), as in step 7 of reaction sequence 1.
Step 10: From the product of step 8: Sedoheptulose 1,7-bisphosphate => Sedoheptulose 7-phosphate. Reaction R01845. No gene is listed for this step.
Step 11: Sedoheptulose 7-phosphate + D-Glyceraldehyde 3-phosphate <=> D-Ribose 5-phosphate + D-Xylulose 5-phosphate. Reaction R01641 (H045_10865, H045_18855), as in step 6 of reaction sequence 1.
Step 12: D-Ribose 5-phosphate <=> D-Ribulose 5-phosphate. Reaction R01056 (H045_19510), as in step 5 of reaction sequence 1.
Step 13: From the product of step 11: D-Xylulose 5-phosphate <=> D-Ribulose 5-phosphate. Reaction R01529 (H045_18200), as in step 4 of reaction sequence 1.
Step 14: D-Ribulose 5-phosphate => D-Ribulose 1,5-bisphosphate. Reaction R01523. No gene is listed for this step.

Reaction sequence 10 (genes listed for only part of it):
Step 1: Acetyl-CoA + Oxaloacetate <=> Citrate. Reaction R00351 (gltA, H045_14050), as in step 1 of reaction sequence 2.
Step 2: Citrate => cis-Aconitate. Reaction R01325 (H045_09545, acnA), as in step 2 of reaction sequence 2.
Step 3: cis-Aconitate => Isocitrate. Reaction R01900 (H045_09545, acnA), as in step 2 of reaction sequence 2.
Step 4: Isocitrate => Glyoxylate. Isocitrate <=> Succinate + Glyoxylate (R00479, EC 4.1.3.1). Catalysed by isocitrate/methylisocitrate lyase: H045_11275.
Step 5: Acetyl-CoA + Glyoxylate <=> (S)-Malate. (S)-Malate + CoA <=> Acetyl-CoA + H2O + Glyoxylate (R00472, EC 2.3.3.9). Catalysed by malate synthase: H045_18485.
Step 6: (S)-Malate <=> Oxaloacetate. Reaction R00342. No gene is listed for this step.

Reaction sequence 11 (genes listed for only part of it):
Step 1: Phosphoenolpyruvate => Oxaloacetate. Orthophosphate + Oxaloacetate <=> H2O + Phosphoenolpyruvate + CO2 (R00345, EC 4.1.1.31). Catalysed by phosphoenolpyruvate carboxylase: H045_03020.
Step 2: Oxaloacetate <=> L-Aspartate. Reaction R00355. No gene is listed for this step.
Step 3: L-Aspartate <=> Oxaloacetate. Reaction R00355. No gene is listed for this step.
Step 4: Oxaloacetate => Phosphoenolpyruvate. ATP + Oxaloacetate <=> ADP + Phosphoenolpyruvate + CO2 (R00341, EC 4.1.1.49). Catalysed by phosphoenolpyruvate carboxykinase (ATP): H045_22220.

Further reactions:
Acetyl-CoA => Malonyl-CoA. ATP + Acetyl-CoA + HCO3- <=> ADP + Orthophosphate + Malonyl-CoA (R00742, EC 6.4.1.2). Catalysed by acetyl-CoA carboxylase, biotin carboxylase subunit: H045_23870; acetyl-CoA carboxylase carboxyl transferase subunit alpha: H045_03240; acetyl-CoA carboxylase carboxyl transferase subunit beta: H045_12170; acetyl-CoA carboxylase biotin carboxyl carrier protein: H045_23875; acetyl-CoA/propionyl-CoA/long-chain acyl-CoA carboxylase, biotin carboxylase, biotin carboxyl carrier protein: H045_17045.
3-Hydroxypropionyl-CoA => Propenoyl-CoA. 3-Hydroxypropionyl-CoA <=> Propenoyl-CoA + H2O (R03045, EC 4.2.1.17). Catalysed by 3-hydroxyacyl-CoA dehydrogenase / enoyl-CoA hydratase / 3-hydroxybutyryl-CoA epimerase / enoyl-CoA isomerase: fadB (H045_04280).
Propanoyl-CoA => (S)-Methylmalonyl-CoA. ATP + Propanoyl-CoA + HCO3- <=> ADP + Orthophosphate + (S)-Methylmalonyl-CoA (R01859, EC 6.4.1.3). Catalysed by acetyl-CoA/propionyl-CoA/long-chain acyl-CoA carboxylase, biotin carboxylase, biotin carboxyl carrier protein: H045_17045.
Crotonoyl-CoA <=> (S)-3-Hydroxybutanoyl-CoA. (S)-3-Hydroxybutanoyl-CoA <=> Crotonoyl-CoA + H2O (R03026, EC 4.2.1.17). Catalysed by 3-hydroxyacyl-CoA dehydrogenase / enoyl-CoA hydratase / 3-hydroxybutyryl-CoA epimerase / enoyl-CoA isomerase: fadB.
(S)-3-Hydroxybutanoyl-CoA <=> Acetoacetyl-CoA. (S)-3-Hydroxybutanoyl-CoA + NAD+ <=> Acetoacetyl-CoA + NADH + H+ (R01975, EC 1.1.1.35). Catalysed by 3-hydroxyacyl-CoA dehydrogenase / enoyl-CoA hydratase / 3-hydroxybutyryl-CoA epimerase / enoyl-CoA isomerase: fadB.
Acetoacetyl-CoA <=> Acetyl-CoA. 2 Acetyl-CoA <=> CoA + Acetoacetyl-CoA (R00238, EC 2.3.1.9). Catalysed by acetyl-CoA C-acetyltransferase: H045_06265, H045_08645, H045_10180, H045_23970.
Pyruvate => Phosphoenolpyruvate. ATP + Pyruvate + H2O <=> AMP + Phosphoenolpyruvate + Orthophosphate (R00199, EC 2.7.9.2). Catalysed by pyruvate, water dikinase: H045_13995.
(R)-3-Hydroxybutanoyl-CoA <=> Crotonoyl-CoA. (R)-3-Hydroxybutanoyl-CoA <=> Crotonoyl-CoA + H2O (R03027, EC 4.2.1.55). Catalysed by 3-hydroxybutyryl-CoA dehydratase: H045_15105.
Pyruvate => Oxaloacetate. ATP + Pyruvate + HCO3- <=> ADP + Orthophosphate + Oxaloacetate (R00344, EC 6.4.1.1). Catalysed by pyruvate carboxylase subunit A: H045_20715; pyruvate carboxylase subunit B: H045_20710.
alpha-D-Glucose => alpha-D-Glucose 6-phosphate. ATP + alpha-D-Glucose <=> ADP + alpha-D-Glucose 6-phosphate (R01786, EC 2.7.1.2). Catalysed by glucokinase: glk (H045_15680).
Hydrogen peroxide => Oxygen. 2 Hydrogen peroxide <=> Oxygen + 2 H2O (R00009, EC 1.11.1.6). Catalysed by catalase: H045_09000, H045_11615, H045_17150, H045_17885, katE (H045_21430).
Glycine => L-Serine. 5,10-Methylenetetrahydrofolate + Glycine + H2O <=> Tetrahydrofolate + L-Serine (R00945, EC 2.1.2.1). Catalysed by glycine hydroxymethyltransferase: glyA (H045_17115), H045_18615.
Hydroxypyruvate => D-Glycerate. D-Glycerate + NAD+ <=> Hydroxypyruvate + NADH + H+ (R01388, EC 1.1.1.29). Catalysed by glycerate dehydrogenase: H045_01350.
Acetyl phosphate <=> Acetyl-CoA. Acetyl-CoA + Orthophosphate <=> CoA + Acetyl phosphate (R00230, EC 2.3.1.8). Catalysed by phosphate acetyltransferase: H045_00640.
Acetate => Acetyl-CoA. ATP + Acetate + CoA <=> AMP + Diphosphate + Acetyl-CoA (R00235, EC 6.2.1.1). Catalysed by acetyl-CoA synthetase: H045_08635, H045_14870.
10-Formyltetrahydrofolate => 5,10-Methenyltetrahydrofolate. 5,10-Methenyltetrahydrofolate + H2O <=> 10-Formyltetrahydrofolate + H+ (R01655, EC 3.5.4.9). Catalysed by methylenetetrahydrofolate dehydrogenase (NADP+) / methenyltetrahydrofolate cyclohydrolase: H045_11765.
5,10-Methenyltetrahydrofolate => 5,10-Methylenetetrahydrofolate. 5,10-Methylenetetrahydrofolate + NADP+ <=> 5,10-Methenyltetrahydrofolate + NADPH (R01220, EC 1.5.1.5). Catalysed by methylenetetrahydrofolate dehydrogenase (NADP+) / methenyltetrahydrofolate cyclohydrolase: H045_11765.
5,10-Methylenetetrahydrofolate => 5-Methyltetrahydrofolate. 5-Methyltetrahydrofolate + NAD+ <=> 5,10-Methylenetetrahydrofolate + NADH + H+ (R07168, EC 1.5.1.54). Catalysed by methylenetetrahydrofolate reductase (NADH): H045_19035.
Propanoyl-CoA => Propenoyl-CoA. Electron-transferring flavoprotein + Propanoyl-CoA <=> Reduced electron-transferring flavoprotein + Propenoyl-CoA (R04432, EC 1.3.8.1). Catalysed by butyryl-CoA dehydrogenase: H045_08650.
3-Oxopropanoate => Acetyl-CoA. 3-Oxopropanoate + CoA + NAD+ <=> Acetyl-CoA + CO2 + NADH + H+ (R00705, EC 1.2.1.18, 1.2.1.27). Catalysed by malonate-semialdehyde dehydrogenase (acetylating) / methylmalonate-semialdehyde dehydrogenase: H045_11015, H045_16615, H045_24070.
3-Oxopropanoate => Acetyl-CoA. 3-Oxopropanoate + CoA + NADP+ <=> Acetyl-CoA + CO2 + NADPH + H+ (R00706, EC 1.2.1.18). Catalysed by malonate-semialdehyde dehydrogenase (acetylating) / methylmalonate-semialdehyde dehydrogenase: H045_11015, H045_16615, H045_24070.
2-Dehydro-3-deoxy-D-gluconate => 2-Dehydro-3-deoxy-6-phospho-D-gluconate. ATP + 2-Dehydro-3-deoxy-D-gluconate <=> ADP + 2-Dehydro-3-deoxy-6-phospho-D-gluconate (R01541, EC 2.7.1.45). Catalysed by 2-dehydro-3-deoxygluconokinase: H045_10295.
(S)-Malate <=> Pyruvate + CO2. (S)-Malate + NADP+ <=> Pyruvate + CO2 + NADPH + H+ (R00216, EC 1.1.1.40). Catalysed by malate dehydrogenase (oxaloacetate-decarboxylating)(NADP+): H045_22905.
D-Ribose 5-phosphate <=> 5-Phospho-alpha-D-ribose 1-diphosphate. ATP + D-Ribose 5-phosphate <=> AMP + 5-Phospho-alpha-D-ribose 1-diphosphate (R01049, EC 2.7.6.1). Catalysed by ribose-phosphate pyrophosphokinase: H045_00490.
L-Glutamate => L-threo-3-Methylaspartate. L-threo-3-Methylaspartate <=> L-Glutamate (R00262, EC 5.4.99.1). Catalysed by methylaspartate mutase sigma subunit: H045_12405; methylaspartate mutase epsilon subunit: H045_12400.
Pyruvate => Acetyl-CoA. Pyruvate + CoA + NAD+ <=> Acetyl-CoA + CO2 + NADH + H+ (R00209, EC 1.2.1.104). Catalysed by pyruvate dehydrogenase E1 component: aceE (H045_23165); dihydrolipoyl dehydrogenase: H045_05325, H045_11890; pyruvate dehydrogenase E2 component (dihydrolipoyllysine-residue acetyltransferase): H045_23160.
Crotonoyl-CoA => Butanoyl-CoA. Butanoyl-CoA + NAD+ <=> Crotonoyl-CoA + NADH + H+ (R01171, EC 1.3.1.44). Catalysed by enoyl-[acyl-carrier protein] reductase / trans-2-enoyl-CoA reductase (NAD+): H045_04515.
Butanoyl-CoA => Crotonoyl-CoA. Butanoyl-CoA + FAD <=> FADH2 + Crotonoyl-CoA (R01175, EC 1.3.8.1). Catalysed by butyryl-CoA dehydrogenase: H045_08650.
(S)-3-Hydroxybutanoyl-CoA <=> Acetoacetyl-CoA. (S)-3-Hydroxybutanoyl-CoA + NADP+ <=> Acetoacetyl-CoA + NADPH + H+ (R01976, EC 1.1.1.157). Catalysed by 3-hydroxybutyryl-CoA dehydrogenase: H045_04740.
D-Glyceraldehyde 3-phosphate => 3-Phospho-D-glycerate. D-Glyceraldehyde 3-phosphate + NADP+ + H2O <=> 3-Phospho-D-glycerate + NADPH + H+ (R01058, EC 1.2.1.9). Catalysed by glyceraldehyde-3-phosphate dehydrogenase (NADP+): H045_11380.
2-Oxoglutarate => Succinyl-CoA. 2-Oxoglutarate + CoA + NAD+ <=> Succinyl-CoA + CO2 + NADH + H+ (R08549, EC 1.2.1.105). Catalysed by 2-oxoglutarate dehydrogenase E1 component: sucA; dihydrolipoyl dehydrogenase: H045_05325, H045_11890; 2-oxoglutarate dehydrogenase E2 component (dihydrolipoamide succinyltransferase): H045_05320.
alpha-D-Glucose 6-phosphate <=> beta-D-Fructose 6-phosphate (R02740, EC 5.3.1.9). Catalysed by glucose-6-phosphate isomerase: pgi.
L-Serine => Ammonia + Pyruvate. L-Serine <=> Pyruvate + Ammonia (R00220, EC 4.3.1.17, 4.3.1.19). Catalysed by L-serine dehydratase: H045_02130, H045_18715; threonine dehydratase: H045_19505.
D-Gluconic acid => 6-Phospho-D-gluconate. ATP + D-Gluconic acid <=> ADP + 6-Phospho-D-gluconate (R01737, EC 2.7.1.12). Catalysed by gluconokinase: H045_15030.
Formaldehyde => Formate. S-Formylglutathione + H2O <=> Formate + Glutathione (R00527, EC 3.1.2.12). Catalysed by S-formylglutathione hydrolase: H045_03285.
Formaldehyde => Formate. Formaldehyde + NAD+ + H2O <=> Formate + NADH + H+ (R00604, EC 1.2.1.46). Catalysed by glutathione-independent formaldehyde dehydrogenase: H045_18585.
Formaldehyde => Formate. S-(Hydroxymethyl)glutathione + NAD+ <=> S-Formylglutathione + NADH + H+ (R06983, EC 1.1.1.284). Catalysed by S-(hydroxymethyl)glutathione dehydrogenase / alcohol dehydrogenase: H045_03280.
Links beta-D-Glucose and D-Glucono-1,5-lactone. beta-D-Glucose + NAD+ <=> D-Glucono-1,5-lactone + NADH + H+ (R01520, EC 1.1.1.47). Catalysed by glucose 1-dehydrogenase: H045_06050.
Links beta-D-Glucose and D-Glucono-1,5-lactone. beta-D-Glucose + NADP+ <=> D-Glucono-1,5-lactone + NADPH + H+ (R01521, EC 1.1.1.47). Catalysed by glucose 1-dehydrogenase: H045_06050.

Name of this pathway: Carbon metabolism - Pseudomonas poae
KEGG pathway ppz01200
Class: Pathway map

Modules complete in this genome:
Serine biosynthesis, glycerate-3P => serine (M00020)
Cysteine biosynthesis, serine => cysteine (M00021)
Citrate cycle, first carbon oxidation, oxaloacetate => 2-oxoglutarate (M00010)
Citrate cycle, second carbon oxidation, 2-oxoglutarate => oxaloacetate (M00011)
Glycolysis, core module involving three-carbon compounds (M00002)
Pentose phosphate pathway (Pentose phosphate cycle) (M00004)
PRPP biosynthesis, ribose-5P => PRPP (M00005)
Pentose phosphate pathway, oxidative phase, glucose-6P => ribulose-5P (M00006)
Pentose phosphate pathway, non-oxidative phase, fructose-6P => ribose-5P (M00007)
Entner-Doudoroff pathway, glucose-6P => glyceraldehyde-3P + pyruvate (M00008)
Citrate cycle (TCA cycle, Krebs cycle) (M00009)
Glycine cleavage system (M00621)
Pyruvate oxidation, pyruvate => acetyl-CoA (M00307)
Methylcitrate cycle (M00982)
